Pentose phosphate pathway in Escherichia coli str. K-12 substr. MG1655
Subsystem of m9-EX_fru_e:10.0-deletion_crpContext_Model (extrevaro/e-merlin), a genome-scale metabolic model of Escherichia coli str. K-12 substr. MG1655. It holds 12 reactions and 15 genes.
The model file names no subsystems; reactions are grouped by the subsystem or pathway that their identifiers have in BiGG, VMH, KEGG or MetaCyc, so a group may be only a fragment of its pathway.

- D-Glucose 6-phosphate + NADP+ <=> 6-phospho-D-glucono-1,5-lactone + H+ + NADPH in the cytosol. Glucose 6-phosphate dehydrogenase (EC 1.1.1.363, 1.1.1.49), encoded by zwf [b1852].
- 6-phospho-D-glucono-1,5-lactone + H2O => 6-Phospho-D-gluconate + H+ in the cytosol. 6-phosphogluconolactonase (EC 3.1.1.31), encoded by pgl [b0767].
- 6-Phospho-D-gluconate => 2-Dehydro-3-deoxy-D-gluconate 6-phosphate + H2O in the cytosol. 6-phosphogluconate dehydratase (EC 4.2.1.12), encoded by edd [b1851].
- 2-Dehydro-3-deoxy-D-gluconate 6-phosphate => Glyceraldehyde 3-phosphate + Pyruvate in the cytosol. 2-dehydro-3-deoxy-phosphogluconate aldolase (EC 4.1.2.14, 4.1.2.55), encoded by eda [b1850].
- Alpha-D-Ribose 5-phosphate + D-Xylulose 5-phosphate <=> Glyceraldehyde 3-phosphate + Sedoheptulose 7-phosphate in the cytosol. Transketolase (EC 2.2.1.1), encoded by tktB [b2465] or tktA [b2935].
- D-Erythrose 4-phosphate + D-Xylulose 5-phosphate <=> D-Fructose 6-phosphate + Glyceraldehyde 3-phosphate in the cytosol. Transketolase (EC 2.2.1.1), encoded by tktB [b2465] or tktA [b2935].
- Glyceraldehyde 3-phosphate + Sedoheptulose 7-phosphate <=> D-Erythrose 4-phosphate + D-Fructose 6-phosphate in the cytosol. Transaldolase (EC 2.2.1.2), encoded by talB [b0008] or talA [b2464].
- Sedoheptulose 1,7-bisphosphate <=> Dihydroxyacetone phosphate + D-Erythrose 4-phosphate in the cytosol. Sedoheptulose 1,7-bisphosphate D-glyceraldehyde-3-phosphate-lyase (EC 4.1.2, 4.1.2.13), encoded by fbaA [b2925].
- ATP C10H12N5O13P3 + Sedoheptulose 7-phosphate => ADP C10H12N5O10P2 + H+ + Sedoheptulose 1,7-bisphosphate in the cytosol. Phosphofructokinase (s7p) (EC 2.7.1, 2.7.1.11), encoded by pfkA [b3916].
- 6-Phospho-D-gluconate + NADP+ => CO2 + NADPH + D-Ribulose 5-phosphate in the cytosol. Phosphogluconate dehydrogenase (EC 1.1.1.351, 1.1.1.44), encoded by gnd [b2029].
- D-Ribulose 5-phosphate <=> D-Xylulose 5-phosphate in the cytosol. Ribulose 5-phosphate 3-epimerase (EC 5.1.3.1), encoded by rpe [b3386] or sgcE [b4301].
- Alpha-D-Ribose 5-phosphate <=> D-Ribulose 5-phosphate in the cytosol. Ribose-5-phosphate isomerase (EC 5.3.1.6), encoded by rpiA [b2914] or rpiB [b4090].